CYTOCHROME METABOLISM in an organism or community that the file does not name
Subsystem of reduced_model_S22 (LewisLabUCSD/iCHO3K), a genome-scale metabolic model of an organism or community that the file does not name. It holds 4 reactions and 15 genes.

reaction | equation | compartment | EC | gene rule | PMID
FAH3: Fatty acid omega-hydroxylase | proton + o2 + nicotinamide adenine dinucleotide phosphate - reduced + hexadecanoate (n-c16:0) → h2o + nicotinamide adenine dinucleotide phosphate + omega hydroxy hexadecanoate (n-c16:0) | cytosol | 1.14.13. | LOC100767149 or LOC100767921 or LOC100768211 or LOC100768783 or LOC100750743 | -
P4502A6: cytochrome P450 2A6 | proton + o2 + nicotinamide adenine dinucleotide phosphate - reduced + coumarin; 2h-1-benzopyran-2-one → h2o + nicotinamide adenine dinucleotide phosphate + umbelliferone; 7-hydroxy-2h-1-benzopyran-2-one | cytosol | - | Cyp2a17 or LOC100772358 | -
P4502C18: cytochrome P450 2C18 | proton + 0.5 o2 + nicotinamide adenine dinucleotide phosphate - reduced + antipyrene c → nicotinamide adenine dinucleotide phosphate + dmantipyrine c + methanol | cytosol | - | (LOC100754462 or LOC100755851 or LOC100753681 or LOC100750508 or LOC100771066 or LOC100765891) and Por | -
P4502D6: cytochrome P450 2D6 | proton + o2 + nicotinamide adenine dinucleotide phosphate - reduced + debrisoquine c → h2o + nicotinamide adenine dinucleotide phosphate + 4hdebrisoquine c | cytosol | - | LOC100750508 or LOC100771066 or LOC100751269 | -

Genes: LOC100767149, LOC100767921, LOC100768211, LOC100768783, LOC100750743, Cyp2a17, LOC100772358, LOC100754462, LOC100755851, LOC100753681, LOC100750508, LOC100771066, LOC100765891, Por, LOC100751269